1196191.3 (emmamglass/PATHGENN): Valine, leucine and isoleucine biosynthesis
Organism: Listeria monocytogenes serotype 1/2a str. 10-1321
17 reactions and 11 genes.
The model file names no subsystems; reactions are grouped by the subsystem or pathway that their identifiers have in BiGG, VMH, KEGG or MetaCyc, so a group may be only a fragment of its pathway.
Gene identifiers with a prefix, such as lmn:LM5578_2188, appear to be sequence matches in KEGG and can belong to other species.

- NADP + 2,3-Dihydroxy-isovalerate <-> NADPH + H+ + 2-Oxo-3-hydroxyisovalerate in the cytosol. (R)-2,3-Dihydroxy-3-methylbutanoate:NADP+ oxidoreductase (EC 1.1.1.86), encoded by lmn:LM5578_2188.
- (2S)-2-hydroxy-2-methyl-3-oxobutanoate <-> 2-Oxo-3-hydroxyisovalerate in the cytosol. (S)-2-Acetolactate methylmutase (EC 1.1.1.86, 5.4.99.3), encoded by lmn:LM5578_2188.
- 2,3-Dihydroxy-3-methylvalerate + NADP <-> NADPH + H+ + (R)-3-Hydroxy-3-methyl-2-oxopentanoate in the cytosol. (R)-2,3-Dihydroxy-3-methylpentanoate:NADP+ oxidoreductase (EC 1.1.1.86), encoded by lmn:LM5578_2188.
- 2-Aceto-2-hydroxybutanoate <-> (R)-3-Hydroxy-3-methyl-2-oxopentanoate in the cytosol. (S)-2-Aceto-2-hydroxybutanoate:NADP+ oxidoreductase (isomerizing) (EC 1.1.1.86, 5.4.99.3), encoded by lmn:LM5578_2188.
- D-Citramalate <-> H2O + Citraconate in the cytosol. (R)-2-Methylmalate Hydro-Lyase (EC 4.2.1.35), encoded by lmn:LM5578_2191 or lmo:lmo1990.
- Citraconate + H2O <-> D-erythro-3-Methylmalate in the cytosol. 2-methylmaleate hydratase, encoded by lmn:LM5578_2191 or lmo:lmo1990.
- NAD + D-erythro-3-Methylmalate -> NADH + CO2 + 2-Oxobutyrate in the cytosol. (2R,3S)-3-methylmalate:NAD+ oxidoreductase (EC 1.1.1.85), encoded by lmo:lmo1988.
- Pyruvate + H+ + 2-Oxobutyrate <-> CO2 + 2-Aceto-2-hydroxybutanoate in the cytosol. Acetolactate Synthase (EC 2.2.1.6), encoded by lmo:lmo1985 or lmn:LM5578_2208 or lmn:LM5578_2185.
- 3-Isopropylmalate <-> H2O + 2-Isopropylmaleate in the cytosol. Isopropylmalate Isomerase (EC 4.2.1.33), encoded by lmn:LM5578_2191 or lmo:lmo1990.
- 2-Isopropylmalate <-> 2-Isopropylmaleate + H2O in the cytosol. Isopropylmalate Isomerase (EC 4.2.1.33), encoded by lmn:LM5578_2191 or lmo:lmo1990.
- 2 Pyruvate + H+ -> CO2 + (2S)-2-hydroxy-2-methyl-3-oxobutanoate in the cytosol. (S)-2-acetolactate pyruvate-lyase (carboxylating) (EC 2.2.1.6, 4.1.3.18), encoded by lmo:lmo1985 or lmn:LM5578_2208 or lmn:LM5578_2185.
- (2S)-2-hydroxy-2-methyl-3-oxobutanoate + NADPH + H+ <-> (2R)-2,3-dihydroxy-3-methylbutanoate + NADP in the cytosol. (R)-2,3-Dihydroxy-3-methylbutanoate:NADP+ oxidoreductase (isomerizing) (EC 1.1.1.86), encoded by lmn:LM5578_2188.
- (2R)-2,3-dihydroxy-3-methylbutanoate -> H2O + 3-Methyl-2-oxobutanoate in the cytosol. (R)-2,3-Dihydroxy-3-methylbutanoate hydro-lyase (EC 4.2.1.9), encoded by lmn:LM5578_2184.
- H2O + Acetyl-CoA + 3-Methyl-2-oxobutanoate -> CoA + H+ + 2-Isopropylmalate in the cytosol. 2-Isopropylmalate Synthase (EC 2.3.3.13, 4.1.3.12), encoded by lmo:lmo1987 or cdy:F3K33_10860.
- Pyruvate + L-Valine <-> L-Alanine + 3-Methyl-2-oxobutanoate in the cytosol. Valine--Pyruvate Aminotransferase (EC 2.6.1.66), encoded by lrn:CMV25_06685.
- 2,3-Dihydroxy-3-methylvalerate -> H2O + 3MOP in the cytosol. Dihydroxy-Acid Dehydratase (EC 4.2.1.9), encoded by lmn:LM5578_2184.
- NAD + 3-Isopropylmalate <-> 2-isopropyl-3-oxosuccinate + NADH + H+ in the cytosol. (2R,3S)-3-isopropylmalate:NAD+ oxidoreductase (EC 1.1.1.85), encoded by lmo:lmo1988.